Organism: Bos taurus
Category: Metabolic

Description
A triglyceride (TG, triacylglycerol, TAG, or triacylglyceride) is an ester derived from glycerol and three fatty acids. Triglycerides are the main constituents of body fat in humans and other animals, as well as vegetable fat. They are also present in the blood to enable the bidirectional transference of adipose fat and blood glucose from the liver, and are a major component of human skin oils (Wikipedia). De novo biosynthesis of triglycerides is also known as the phosphatidic acid pathway, and it is mainly associated with the liver and adipose tissue. All membrane-localized enzymes are coloured dark green in the image. First, dihydroxyacetone phosphate (or glycerone phosphate) from glycolysis is used by the cytosolic enzyme glycerol-3-phosphate dehydrogenase [NAD(+)] to synthesize sn-glycerol 3-phosphate. Second, the mitochondrial outer membrane enzyme glycerol-3-phosphate acyltransferase esterifies an acyl-group to the sn-1 position of sn-glycerol 3-phosphate to form 1-acyl-sn-glycerol 3-phosphate (lysophosphatidic acid or LPA). The next three steps are localized to the endoplasmic reticulum membrane. The enzyme 1-acyl-sn-glycerol-3-phosphate acyltransferase converts LPA into phosphatidic acid (1,2-diacyl-sn-glycerol 3-phosphate) by esterifying an acyl-group to the sn-2 position of the glycerol backbone. Next, magnesium-dependent phosphatidate phosphatase catalyzes the conversion of phosphatidic acid into diacylglycerol. Last, the enzyme diacylglycerol O-acyltransferase synthesizes triacylglycerol from diacylglycerol and a fatty acyl-CoA.

Proteins
Glycerol-3-phosphate dehydrogenase [NAD(+)], cytoplasmic (GPD1, Q5EA88); Dihydroxyacetone phosphate acyltransferase (GNPAT, A4IF87); Lipin 1 (LPIN1, E1BPE8); Diacylglycerol O-acyltransferase 1 (DGAT1, Q8MK44); 1-acyl-sn-glycerol-3-phosphate acyltransferase alpha (AGPAT1, Q95JH2)

Metabolites
Coenzyme A; DG(20:3(5Z,8Z,11Z)/20:3(8Z,11Z,14Z)/0:0); Dihomo-gamma-Linolenoyl-CoA; Dihydroxyacetone phosphate; Glycerol 3-phosphate; Hydrogen Ion; LPA(20:3(5Z,8Z,11Z)/0:0); Meadoyl-CoA; NAD; NADH; Osbondoyl-CoA; PA(20:3(5Z,8Z,11Z)/20:3(8Z,11Z,14Z)); Phosphate; TG(20:3(5Z,8Z,11Z)/20:3(8Z,11Z,14Z)/22:5(4Z,7Z,10Z,13Z,16Z)); Water

Reactions and transport
1. NADH + Dihydroxyacetone phosphate + Hydrogen Ion => NAD + Glycerol 3-phosphate; catalysed by Glycerol-3-phosphate dehydrogenase [NAD(+)], cytoplasmic (GPD1)
2. Meadoyl-CoA + Glycerol 3-phosphate => Coenzyme A + LPA(20:3(5Z,8Z,11Z)/0:0); catalysed by Dihydroxyacetone phosphate acyltransferase (GNPAT)
3. Transport: LPA(20:3(5Z,8Z,11Z)/0:0) [Mitochondrial Outer Membrane] => LPA(20:3(5Z,8Z,11Z)/0:0) [Endoplasmic Reticulum Membrane]
4. Dihomo-gamma-Linolenoyl-CoA + LPA(20:3(5Z,8Z,11Z)/0:0) => Coenzyme A + PA(20:3(5Z,8Z,11Z)/20:3(8Z,11Z,14Z)); catalysed by 1-acyl-sn-glycerol-3-phosphate acyltransferase alpha (AGPAT1)
5. Water + PA(20:3(5Z,8Z,11Z)/20:3(8Z,11Z,14Z)) => DG(20:3(5Z,8Z,11Z)/20:3(8Z,11Z,14Z)/0:0) + Phosphate; catalysed by Lipin 1 (LPIN1)
6. DG(20:3(5Z,8Z,11Z)/20:3(8Z,11Z,14Z)/0:0) + Osbondoyl-CoA => TG(20:3(5Z,8Z,11Z)/20:3(8Z,11Z,14Z)/22:5(4Z,7Z,10Z,13Z,16Z)) + Coenzyme A; catalysed by Diacylglycerol O-acyltransferase 1 (DGAT1)

Linked pathways
Glycolysis via Dihydroxyacetone phosphate

Pathway: De Novo Triacylglycerol Biosynthesis TG(20:3(5Z,8Z,11Z)/20:3(8Z,11Z,14Z)/22:5(4Z,7Z,10Z,13Z,16Z)) (SMP0076613, PW077629)